Glycine, serine and threonine metabolism in Rickettsia rickettsii str. Hlp#2
Subsystem of Path2Models BMID000000141753, a genome-scale metabolic model of Rickettsia rickettsii str. Hlp#2. It holds 10 reactions and 8 genes.
The model assigns no subsystems; reactions are grouped by the KEGG pathway of their KEGG reaction, so a group may be only a fragment of its pathway. Arrows are two-way because the pipeline did not curate directions.

- ATP + L-aspartate(1-) ⇌ 4-phosphonato-L-aspartic acid(2-) + ADP in the intracellular. ATP:L-aspartate 4-phosphotransferase (EC 2.7.2.4), encoded by RPK_06380. KEGG R00480.
- H(+) + 4-phosphonato-L-aspartic acid(2-) + NADPH ⇌ L-aspartate 4-semialdehyde + NADP(+) + phosphate in the intracellular. L-Aspartate-4-semialdehyde:NADP+ oxidoreductase (phosphorylating) (EC 1.2.1.11), encoded by RPK_04050. KEGG R02291.
- NH4(+) + 2-oxobutanoate ⇌ L-threonine zwitterion in the intracellular. L-threonine ammonia-lyase (2-oxobutanoate-forming) (EC 4.3.1.19), encoded by RPK_02955. KEGG R00996.
- H(+) + NADH(2-) + lipoylprotein ⇌ dihydrolipoylprotein + NAD(+) in the intracellular. dihydrolipoylprotein:NAD+ oxidoreductase (EC 1.8.1.4), encoded by RPK_02220 or RPK_06750. KEGG R03815.
- NH4(+) + dihydrolipoylprotein + (6R)-5,10-methylenetetrahydrofolate ⇌ (6S)-5,6,7,8-tetrahydrofolate + S(8)-aminomethyldihydrolipoylprotein in the intracellular. S-aminomethyldihydrolipoylprotein:(6S)-tetrahydrofolate aminomethyltransferase (ammonia-forming) (EC 2.1.2.10), encoded by RPK_06295. KEGG R04125.
- (6R)-5,10-methylenetetrahydrofolate + H2O + glycine ⇌ L-serine + (6S)-5,6,7,8-tetrahydrofolate in the intracellular. 5,10-Methylenetetrahydrofolate:glycine hydroxymethyltransferase (EC 2.1.2.1), encoded by RPK_06295. KEGG R00945.
- NH4(+) + pyruvate ⇌ L-serine in the intracellular. L-serine ammonia-lyase (EC 4.2.1.13, 4.3.1.15, 4.3.1.17, 4.3.1.19), encoded by RPK_02955. KEGG R00220.
- H(+) + CMP + 3-sn-phosphatidyl-L-serine ⇌ a CDP-diacylglycerol + L-serine in the intracellular. CDP-diacylglycerol:L-serine 3-phosphatidyltransferase (EC 2.7.8.8), encoded by RPK_01820. KEGG R01800.
- L-serine + glyoxylate ⇌ glycine + 3-hydroxypyruvate in the intracellular. L-Serine:glyoxylate aminotransferase (EC 2.6.1.45), encoded by RPK_06295. KEGG R00588.
- H(+) + glycine + succinyl-CoA(5-) ⇌ CoA + CO(2) + 5-aminolevulinate in the intracellular. succinyl-CoA:glycine C-succinyltransferase (decarboxylating) (EC 2.3.1.37), encoded by RPK_07120. KEGG R00830.